De Novo Triacylglycerol Biosynthesis TG(14:0/22:0/22:1(13Z)) (SMP0064293, PW065303)

Organism: Mus musculus
Category: Metabolite Pathway / Metabolic
Propagated by homology from SMP0016342

Summary
A triglyceride (TG, triacylglycerol, TAG, or triacylglyceride) is an ester derived from glycerol and three fatty acids. Triglycerides are the main constituents of body fat in humans and other animals, as well as vegetable fat. They are also present in the blood to enable the bidirectional transference of adipose fat and blood glucose from the liver, and are a major component of human skin oils (Wikipedia). De novo biosynthesis of triglycerides is also known as the phosphatidic acid pathway, and it is mainly associated with the liver and adipose tissue. All membrane-localized enzymes are coloured dark green in the image. First, dihydroxyacetone phosphate (or glycerone phosphate) from glycolysis is used by the cytosolic enzyme glycerol-3-phosphate dehydrogenase [NAD(+)] to synthesize sn-glycerol 3-phosphate. Second, the mitochondrial outer membrane enzyme glycerol-3-phosphate acyltransferase esterifies an acyl-group to the sn-1 position of sn-glycerol 3-phosphate to form 1-acyl-sn-glycerol 3-phosphate (lysophosphatidic acid or LPA). The next three steps are localized to the endoplasmic reticulum membrane. The enzyme 1-acyl-sn-glycerol-3-phosphate acyltransferase converts LPA into phosphatidic acid (1,2-diacyl-sn-glycerol 3-phosphate) by esterifying an acyl-group to the sn-2 position of the glycerol backbone. Next, magnesium-dependent phosphatidate phosphatase catalyzes the conversion of phosphatidic acid into diacylglycerol. Last, the enzyme diacylglycerol O-acyltransferase synthesizes triacylglycerol from diacylglycerol and a fatty acyl-CoA.

Proteins
Diacylglycerol O-acyltransferase 1 (Dgat1, Q9Z2A7); Glycerol-3-phosphate acyltransferase 1, mitochondrial (Gpam, Q61586); Phosphatidate phosphatase LPIN1 (Lpin1, Q91ZP3); 1-acyl-sn-glycerol-3-phosphate acyltransferase beta (Agpat2, Q8K3K7); Glycerol-3-phosphate dehydrogenase [NAD(+)], cytoplasmic (Gpd1, P13707)

Metabolites
Coenzyme A; DG(14:0/22:0/0:0); Dihydroxyacetone phosphate; Docosanoyl-CoA; Erucoyl-CoA; Glycerol 3-phosphate; Hydrogen Ion; LPA(14:0/0:0); NAD; NADH; PA(14:0/22:0); Phosphate; TG(14:0/22:0/22:1(13Z)); Tetradecanoyl-CoA; Water

Reactions
1. NADH + Dihydroxyacetone phosphate + Hydrogen Ion => NAD + Glycerol 3-phosphate; catalysed by Glycerol-3-phosphate dehydrogenase [NAD(+)], cytoplasmic (Gpd1)
2. Tetradecanoyl-CoA + Glycerol 3-phosphate => Coenzyme A + LPA(14:0/0:0); catalysed by Glycerol-3-phosphate acyltransferase 1, mitochondrial (Gpam)
3. Transport: LPA(14:0/0:0) [Mitochondrial Outer Membrane] => LPA(14:0/0:0) [Endoplasmic Reticulum Membrane]
4. LPA(14:0/0:0) + Docosanoyl-CoA => Coenzyme A + PA(14:0/22:0); catalysed by 1-acyl-sn-glycerol-3-phosphate acyltransferase beta (Agpat2)
5. Water + PA(14:0/22:0) => DG(14:0/22:0/0:0) + Phosphate; catalysed by Phosphatidate phosphatase LPIN1 (Lpin1)
6. DG(14:0/22:0/0:0) + Erucoyl-CoA => Coenzyme A + TG(14:0/22:0/22:1(13Z)); catalysed by Diacylglycerol O-acyltransferase 1 (Dgat1)

Linked pathways
Glycolysis via Dihydroxyacetone phosphate

References
PMID 8944226, PMID 3027100, PMID 3755721, PMID 3015943, PMID 11792863, PMID 11138012, PMID 16141072